Lactobacillus sp. HMSC24D01 (Tjmoutinho/Lactobacillus): Porphyrin and chlorophyll metabolism
Organism: Lactobacillus sp. HMSC24D01
17 reactions and 3 genes.
The model file names no subsystems; reactions are grouped by the subsystem or pathway that their identifiers have in BiGG, VMH, KEGG or MetaCyc, so a group may be only a fragment of its pathway.

1. L-Glutamate:tRNA(Glu) ligase (AMP-forming), EC 6.1.1.17, 6.1.1.24
   ATP + L-Glutamate + tRNA-Glu -> PPi + AMP + H+ + L-Glutamyl-tRNA-Glu  (cytosol)
   Genes: 1581062_._3_._peg_._1687

2. precorrin-8X methylmutase, EC 5.4.1.2, 5.4.99.60
   2 H+ + Cobalt-precorrin 8 <-> Cobyrinate  (cytosol)
   Genes: 1581062_._3_._peg_._376

3. Precorrin 8X 11,12-methylmutase, EC 5.4.1.2, 5.4.99.61
   3 H+ + Precorrin 8 <-> Hydrogenobyrinate  (cytosol)
   Genes: 1581062_._3_._peg_._376

4. ATP:cobinamide Cobeta-adenosyltransferase, EC 2.5.1.17
   ATP + H+ + Cobinamide -> Triphosphate + Adenosyl cobinamide  (cytosol)

5. Adenosyl cobinamide kinase, EC 2.7.1.156
   ATP + Adenosyl cobinamide <-> ADP + H+ + Adenosyl cobinamide phosphate  (cytosol)
   Genes: 1581062_._3_._peg_._1417

6. rxn04413, EC 2.7.1.156
   GTP + Adenosyl cobinamide <-> GDP + H+ + Adenosyl cobinamide phosphate  (cytosol)
   Genes: 1581062_._3_._peg_._1417

7. Adenosyl cobinamide phosphate guanyltransferase, EC 2.7.7.62
   GTP + Adenosyl cobinamide phosphate -> PPi + H+ + Adenosylcobinamide-GDP  (cytosol)

8. Adenosylcobalamin 5'-phosphate synthase, EC 2.7.8.26
   alpha-Ribazole + Adenosylcobinamide-GDP -> H+ + GMP + Calomide  (cytosol)

9. protoheme ferro-lyase (protoporphyrin-forming), EC 4.99.1.1
   Heme + 2 H+ -> Protoporphyrin + Fe2+  (cytosol)

10. Protoporphyrinogen-IX:oxygen oxidoreductase, EC 1.3.3.4
   6 H2O + 2 Protoporphyrin -> 3 O2 + 2 ProtoporphyrinogenIX  (cytosol)

11. Coproporphyrinogen:oxygen oxidoreductase(decarboxylating), EC 1.3.3.3
   2 H2O + 2 CO2 + ProtoporphyrinogenIX -> O2 + 2 H+ + CoproporphyrinogenIII  (cytosol)

12. Uroporphyrinogen-III carboxy-lyase, EC 4.1.1.37
   4 CO2 + CoproporphyrinogenIII -> 4 H+ + UroporphyrinogenIII  (cytosol)

13. S-Adenosyl-L-methionine:uroporphyrin-III C-methyltransferase, EC 2.1.1.107
   2 S-Adenosyl-L-methionine + UroporphyrinogenIII -> 2 S-Adenosyl-homocysteine + H+ + Precorrin 2  (cytosol)

14. S-Adenosyl-L-methionine:uroporphyrin-III C-methyltransferase, EC 1.3.1.76
   NAD + Precorrin 2 -> NADH + 2 H+ + Sirohydrochlorin  (cytosol)

15. S-Adenosyl-L-methionine:uroporphyrin-III C-methyltransferase, EC 4.99.1.4
   Sirohydrochlorin + Fe2+ -> 2 H+ + Siroheme  (cytosol)

16. Nicotinate-nucleotide:dimethylbenzimidazole phospho-D-ribosyltransferase, EC 2.4.2.21
   Nicotinate ribonucleotide + Dimethylbenzimidazole -> H+ + Niacin + alpha-Ribazole 5'-phosphate  (cytosol)

17. alpha-ribazole 5-phosphate phosphatase, EC 3.1.3.73
   H2O + alpha-Ribazole 5'-phosphate -> Phosphate + alpha-Ribazole  (cytosol)

Genes: 1581062_._3_._peg_._1687, 1581062_._3_._peg_._1417, 1581062_._3_._peg_._376